Cardiolipin Biosynthesis CL(12:0/13:0/i-18:0/20:0) (SMP0189864)

Organism: Homo sapiens
Category: Metabolite Pathway / Metabolic

Description:
Cardiolipin (CL) is an important component of the inner mitochondrial membrane where it constitutes about 20% of the total lipid composition. It is essential for the optimal function of numerous enzymes that are involved in mitochondrial energy metabolism (Wikipedia). Cardiolipin biosynthesis occurs mainly in the mitochondria, but there also exists an alternative synthesis route for CDP-diacylglycerol that takes place in the endoplasmic reticulum. This second route may supplement this pathway. All membrane-localized enzymes are coloured dark green in the image. First, dihydroxyacetone phosphate (or glycerone phosphate) from glycolysis is used by the cytosolic enzyme glycerol-3-phosphate dehydrogenase [NAD(+)] to synthesize sn-glycerol 3-phosphate. Second, the mitochondrial outer membrane enzyme glycerol-3-phosphate acyltransferase esterifies an acyl-group to the sn-1 position of sn-glycerol 3-phosphate to form 1-acyl-sn-glycerol 3-phosphate (lysophosphatidic acid or LPA). Third, the enzyme 1-acyl-sn-glycerol-3-phosphate acyltransferase converts LPA into phosphatidic acid (PA or 1,2-diacyl-sn-glycerol 3-phosphate) by esterifying an acyl-group to the sn-2 position of the glycerol backbone. PA is then transferred to the inner mitochondrial membrane to continue cardiolipin synthesis. Fourth, magnesium-dependent phosphatidate cytidylyltransferase catalyzes the conversion of PA into CDP-diacylglycerol. Fifth, CDP-diacylglycerol--glycerol-3-phosphate 3-phosphatidyltransferase synthesizes phosphatidylglycerophosphate (PGP). Sixth, phosphatidylglycerophosphatase and protein-tyrosine phosphatase dephosphorylates PGP to form phosphatidylglycerol (PG). Last, cardiolipin synthase catalyzes the synthesis of cardiolipin by transferring a phosphatidyl group from a second CDP-diacylglycerol to PG. It requires a divalent metal cation cofactor.

References:
PMID 16678169, PMID 21173190, PMID 22409430, PMID 16460752, PMID 24549054, PMID 7772607, PMID 14702039, PMID 17974005